One subsystem of 455434.6 (emmamglass/PATHGENN), a genome-scale metabolic model of Treponema pallidum subsp. pallidum SS14: 3 reactions and 3 genes.
The model file names no subsystems; reactions are grouped by the subsystem or pathway that their identifiers have in BiGG, VMH, KEGG or MetaCyc, so a group may be only a fragment of its pathway.
The model names genes by KEGG entries, such as bao:BAMF_3424. These are probably homologs, not this organism's own genes.

reaction | equation | compartment | EC | gene rule | PMID
5-amino-6-(5-phosphoribitylamino)uracil phosphatase | 5-Amino-6--5-phosphoribitylaminouracil + H2O → 4--1-D-Ribitylamino-5-aminouracil + Phosphate | cytosol | 3.1.3.-, 3.1.3.104 | bao:BAMF_3424 | -
ATP:riboflavin 5'-phosphotransferase | Riboflavin + ATP ⇌ ADP + FMN | cytosol | 2.7.1.26 | tpa:TP_0888 or sbr:SY1_23010 | -
ATP:FMN adenylyltransferase | ATP + FMN → FAD + PPi | cytosol | 2.7.7.2 | tpa:TP_0888 or sbr:SY1_23010 | -

Genes: bao:BAMF_3424, tpa:TP_0888, sbr:SY1_23010

Subsystem: Riboflavin metabolism